biotin biosynthesis I in an organism or community that the file does not name
Subsystem of bin5.fa_assembly.RAST.mdl (vicru93/Community-scale-metabolic-modelling-in-AD), a genome-scale metabolic model of an organism or community that the file does not name. It holds 4 reactions and 8 genes.
The model file names no subsystems; reactions are grouped by the subsystem or pathway that their identifiers have in BiGG, VMH, KEGG or MetaCyc, so a group may be only a fragment of its pathway.

1. 3-oxo-glutaryl-[acp] methyl ester synthase (rxn47768_c0)
   Malonyl-acyl-carrierprotein- + Malonyl-acp-methyl-ester ⇌ CO2 + ACP + 3-Ketoglutaryl-ACP-methyl-ester  (cytosol)
   Genes: bin5.fa_assembly.RAST.CDS.700 and bin5.fa_assembly.RAST.CDS.700_mRNA

2. 3-oxo-glutaryl-[acp] methyl ester reductase (rxn21857_c0), EC 1.1.1.100
   NADPH + H+ + 3-Ketoglutaryl-ACP-methyl-ester ⇌ NADP + 3-Hydroxyglutaryl-ACP-methyl-ester  (cytosol)
   Genes: bin5.fa_assembly.RAST.CDS.171

3. 3-oxo-pimeloyl-[acp] methyl ester reductase (rxn21861_c0), EC 1.1.1.100
   NADPH + H+ + 3-Ketopimeloyl-ACP-methyl-esters ⇌ NADP + 3-hydroxypimeloyl-ACP-methyl-esters  (cytosol)
   Genes: (bin5.fa_assembly.RAST.CDS.701 and bin5.fa_assembly.RAST.CDS.645 and bin5.fa_assembly.RAST.CDS.701_mRNA and bin5.fa_assembly.RAST.CDS.645_mRNA) or bin5.fa_assembly.RAST.CDS.171

4. RXN-11482 (rxn21863_c0), EC 1.3.1.10
   NADPH + H+ + Enoylpimeloyl-ACP-methyl-esters ⇌ NADP + O-[S-(6-methoxycarbonylhexanoyl)pantetheine-4'-phosphoryl]-L-serine(1-) residue  (cytosol)
   Genes: bin5.fa_assembly.RAST.CDS.1384